One subsystem of . (ModelSEED/MicrobiomeNotebooks), a genome-scale metabolic model of an organism or community that the file does not name: 6 reactions and 7 genes.
The model file names no subsystems; reactions are grouped by the subsystem or pathway that their identifiers have in BiGG, VMH, KEGG or MetaCyc, so a group may be only a fragment of its pathway.

- L-Malate <=> H2O + Fumarate in the cytosol. (S)-malate hydro-lyase (fumarate-forming) (EC 4.2.1.2), encoded by BGDBBA_01815 or BGDBBA_01820.
- NADP + Isocitrate <=> NADPH + H+ + Oxalosuccinate in the cytosol. Isocitrate:NADP+ oxidoreductase (decarboxylating) (EC 1.1.1.42), encoded by BGDBBA_11205.
- H+ + Oxalosuccinate => CO2 + 2-Oxoglutarate in the cytosol. oxalosuccinate carboxy-lyase (2-oxoglutarate-forming) (EC 1.1.1.42, 4.1.1.-), encoded by BGDBBA_11205.
- Isocitrate <=> H2O + cis-Aconitate in the cytosol. isocitrate hydro-lyase (cis-aconitate-forming) (EC 4.2.1.3), encoded by BGDBBA_05920.
- Citrate <=> H2O + cis-Aconitate in the cytosol. citrate hydro-lyase (cis-aconitate-forming) (EC 4.2.1.3, 4.2.1.4), encoded by BGDBBA_05920.
- H2O + Acetyl-CoA + Oxaloacetate => CoA + H+ + Citrate in the cytosol. acetyl-CoA:oxaloacetate C-acetyltransferase (thioester-hydrolysing) (EC 2.3.3.1, 2.3.3.16, 2.3.3.3), encoded by BGDBBA_02625 or BGDBBA_05505 or BGDBBA_12575.

Genes: BGDBBA_11205, BGDBBA_01815, BGDBBA_01820, BGDBBA_05920, BGDBBA_02625, BGDBBA_05505, BGDBBA_12575

Subsystem: Citrate cycle (TCA cycle)